Bile acid metabolism in Escherichia coli P0305260 1
Subsystem of AGORA2 Escherichia coli P0305260 1, a genome-scale metabolic model of Escherichia coli P0305260 1, version 2.01. It holds 3 reactions.

reaction | equation | compartment | EC | gene rule | PMID
7-alpha-hydroxysteroid dehydrogenase | Cholate + NAD+ <=> 3alpha,12alpha-Dihydroxy-7-oxo-5beta-cholanate + H+ + NADH | cytosol | - | - | -
7-alpha hydroxysteroid dehydrogenase, NAD+ dependent, cholate specific, periplasmatic | Cholate [periplasm] + NAD+ [cytosol] <=> 3alpha,12alpha-Dihydroxy-7-oxo-5beta-cholanate [periplasm] + H+ [cytosol] + NADH [cytosol] | several | - | - | -
7-alpha hydroxysteroid dehydrogenase, NAD+ dependent, chenodeoxycholate specific, periplasmatic | chenodeoxycholate [periplasm] + NAD+ [cytosol] <=> 7-Dehydrochenodeoxycholate [periplasm] + H+ [cytosol] + NADH [cytosol] | several | - | - | -